A KEGG organism pathway
Organism: Pseudomonas fakonensis (Prokaryotes > Bacteria > other Gammaproteobacteria > Pseudomonas) (part 1 of 3)
Projected from a reference pathway through KEGG orthologs, so not all of it need apply to this organism.

Reaction sequence 1:
(1) Pyruvate <=> (S)-2-Acetolactate. (S)-2-Acetolactate + CO2 <=> 2 Pyruvate (R00226, EC 2.2.1.6). Catalysed by acetolactate synthase I/II/III large subunit: KSS94_03950, KSS94_05385, KSS94_06225, KSS94_12595, KSS94_15155; acetolactate synthase I/III small subunit: ilvN (KSS94_03955).
(2) (S)-2-Acetolactate <=> 3-Hydroxy-3-methyl-2-oxobutanoic acid (R05071, EC 1.1.1.86). Catalysed by ketol-acid reductoisomerase: ilvC (KSS94_03960).
(3) 3-Hydroxy-3-methyl-2-oxobutanoic acid <=> (R)-2,3-Dihydroxy-3-methylbutanoate. (R)-2,3-Dihydroxy-3-methylbutanoate + NADP+ <=> 3-Hydroxy-3-methyl-2-oxobutanoic acid + NADPH + H+ (R04440, EC 1.1.1.86). Catalysed by ketol-acid reductoisomerase: ilvC.
  Alternative to steps 2-3: (S)-2-Acetolactate => (R)-2,3-Dihydroxy-3-methylbutanoate. (R)-2,3-Dihydroxy-3-methylbutanoate + NADP+ <=> (S)-2-Acetolactate + NADPH + H+ (R04439, EC 1.1.1.86). Catalysed by ketol-acid reductoisomerase: ilvC.
(4) (R)-2,3-Dihydroxy-3-methylbutanoate <=> 3-Methyl-2-oxobutanoic acid. (R)-2,3-Dihydroxy-3-methylbutanoate <=> 3-Methyl-2-oxobutanoic acid + H2O (R04441, EC 4.2.1.9). Catalysed by dihydroxy-acid dehydratase: ilvD (KSS94_01325).
(5) 3-Methyl-2-oxobutanoic acid <=> L-Valine. L-Valine + 2-Oxoglutarate <=> 3-Methyl-2-oxobutanoic acid + L-Glutamate (R01214, EC 2.6.1.42). Catalysed by branched-chain amino acid aminotransferase: KSS94_15970.
(6) New starting compound: 2-Oxobutanoate <=> (S)-2-Aceto-2-hydroxybutanoate. Pyruvate + 2-Oxobutanoate <=> (S)-2-Aceto-2-hydroxybutanoate + CO2 (R08648, EC 2.2.1.6). Catalysed by acetolactate synthase I/II/III large subunit: KSS94_03950, KSS94_05385, KSS94_06225, KSS94_12595, KSS94_15155; acetolactate synthase I/III small subunit: ilvN.
(7) (S)-2-Aceto-2-hydroxybutanoate <=> (R)-3-Hydroxy-3-methyl-2-oxopentanoate (R05069, EC 1.1.1.86). Catalysed by ketol-acid reductoisomerase: ilvC.
(8) (R)-3-Hydroxy-3-methyl-2-oxopentanoate <=> (R)-2,3-Dihydroxy-3-methylpentanoate. (R)-2,3-Dihydroxy-3-methylpentanoate + NADP+ <=> (R)-3-Hydroxy-3-methyl-2-oxopentanoate + NADPH + H+ (R05068, EC 1.1.1.86). Catalysed by ketol-acid reductoisomerase: ilvC.
(9) (R)-2,3-Dihydroxy-3-methylpentanoate <=> (S)-3-Methyl-2-oxopentanoic acid. (R)-2,3-Dihydroxy-3-methylpentanoate <=> (S)-3-Methyl-2-oxopentanoic acid + H2O (R05070, EC 4.2.1.9). Catalysed by dihydroxy-acid dehydratase: ilvD.
(10) (S)-3-Methyl-2-oxopentanoic acid <=> L-Isoleucine. L-Isoleucine + 2-Oxoglutarate <=> (S)-3-Methyl-2-oxopentanoic acid + L-Glutamate (R02199, EC 2.6.1.42). Catalysed by branched-chain amino acid aminotransferase: KSS94_15970.

Reaction sequence 2:
(1) 5-Phospho-alpha-D-ribose 1-diphosphate <=> 1-(5-Phospho-D-ribosyl)-ATP. 1-(5-Phospho-D-ribosyl)-ATP + Diphosphate <=> ATP + 5-Phospho-alpha-D-ribose 1-diphosphate (R01071, EC 2.4.2.17). Catalysed by ATP phosphoribosyltransferase: KSS94_21875; ATP phosphoribosyltransferase regulatory subunit: KSS94_24255.
(2) 1-(5-Phospho-D-ribosyl)-ATP <=> Phosphoribosyl-AMP. 1-(5-Phospho-D-ribosyl)-ATP + H2O <=> Phosphoribosyl-AMP + Diphosphate (R04035, EC 3.6.1.31). Catalysed by phosphoribosyl-ATP pyrophosphohydrolase: KSS94_24930.
(3) Phosphoribosyl-AMP <=> 5-(5-Phospho-D-ribosylaminoformimino)-1-(5-phosphoribosyl)-imidazole-4-carboxamide. Phosphoribosyl-AMP + H2O <=> 5-(5-Phospho-D-ribosylaminoformimino)-1-(5-phosphoribosyl)-imidazole-4-carboxamide (R04037, EC 3.5.4.19). Catalysed by phosphoribosyl-AMP cyclohydrolase: hisI (KSS94_24925).
(4) 5-(5-Phospho-D-ribosylaminoformimino)-1-(5-phosphoribosyl)-imidazole-4-carboxamide <=> N-(5'-Phospho-D-1'-ribulosylformimino)-5-amino-1-(5''-phospho-D-ribosyl)-4-imidazolecarboxamide (R04640, EC 5.3.1.16). Catalysed by phosphoribosylformimino-5-aminoimidazole carboxamide ribotide isomerase: hisA (KSS94_01675).
(5) N-(5'-Phospho-D-1'-ribulosylformimino)-5-amino-1-(5''-phospho-D-ribosyl)-4-imidazolecarboxamide <=> D-erythro-1-(Imidazol-4-yl)glycerol 3-phosphate. N-(5'-Phospho-D-1'-ribulosylformimino)-5-amino-1-(5''-phospho-D-ribosyl)-4-imidazolecarboxamide + L-Glutamine <=> D-erythro-1-(Imidazol-4-yl)glycerol 3-phosphate + 1-(5'-Phosphoribosyl)-5-amino-4-imidazolecarboxamide + L-Glutamate (R04558, EC 4.3.2.10). Catalysed by imidazole glycerol-phosphate synthase subunit HisF: hisF (KSS94_01680); imidazole glycerol-phosphate synthase subunit HisH: hisH (KSS94_01665).
(6) D-erythro-1-(Imidazol-4-yl)glycerol 3-phosphate <=> 3-(Imidazol-4-yl)-2-oxopropyl phosphate. D-erythro-1-(Imidazol-4-yl)glycerol 3-phosphate <=> 3-(Imidazol-4-yl)-2-oxopropyl phosphate + H2O (R03457, EC 4.2.1.19). Catalysed by imidazoleglycerol-phosphate dehydratase: hisB (KSS94_01660).
(7) 3-(Imidazol-4-yl)-2-oxopropyl phosphate <=> L-Histidinol phosphate. L-Histidinol phosphate + 2-Oxoglutarate <=> 3-(Imidazol-4-yl)-2-oxopropyl phosphate + L-Glutamate (R03243, EC 2.6.1.9). Catalysed by histidinol-phosphate aminotransferase: KSS94_09035, hisC (KSS94_21865).
(8) L-Histidinol phosphate <=> L-Histidinol. L-Histidinol phosphate + H2O <=> L-Histidinol + Orthophosphate (R03013, EC 3.1.3.15). Catalysed by histidinol-phosphatase: hisN (KSS94_14160).
(9) L-Histidinol <=> L-Histidinal. L-Histidinol + NAD+ <=> L-Histidinal + NADH + H+ (R03012, EC 1.1.1.23). Catalysed by histidinol dehydrogenase: hisD (KSS94_21870).
(10) L-Histidinal <=> L-Histidine. L-Histidinal + H2O + NAD+ <=> L-Histidine + NADH + H+ (R01163, EC 1.1.1.23). Catalysed by histidinol dehydrogenase: hisD.

Reaction sequence 3:
(1) L-Glutamate <=> L-Glutamyl-tRNA(Glu). tRNA(Glu) + L-Glutamate + ATP <=> L-Glutamyl-tRNA(Glu) + Diphosphate + AMP (R05578, EC 6.1.1.17). Catalysed by glutamyl-tRNA synthetase: gltX (KSS94_07875).
(2) L-Glutamyl-tRNA(Glu) <=> (S)-4-Amino-5-oxopentanoate. L-Glutamyl-tRNA(Glu) + NADPH + H+ <=> (S)-4-Amino-5-oxopentanoate + tRNA(Glu) + NADP+ (R04109, EC 1.2.1.70). Catalysed by glutamyl-tRNA reductase: hemA (KSS94_23015).
(3) (S)-4-Amino-5-oxopentanoate <=> 5-Aminolevulinate. 5-Aminolevulinate <=> (S)-4-Amino-5-oxopentanoate (R02272, EC 5.4.3.8). Catalysed by glutamate-1-semialdehyde 2,1-aminomutase: hemL (KSS94_03290).
(4) 5-Aminolevulinate <=> Porphobilinogen. 2 5-Aminolevulinate <=> Porphobilinogen + 2 H2O (R00036, EC 4.2.1.24). Catalysed by porphobilinogen synthase: hemB (KSS94_00840).
(5) Porphobilinogen <=> Hydroxymethylbilane. 4 Porphobilinogen + H2O <=> Hydroxymethylbilane + 4 Ammonia (R00084, EC 2.5.1.61). Catalysed by hydroxymethylbilane synthase: hemC (KSS94_26105).
(6) Hydroxymethylbilane <=> Uroporphyrinogen III. Hydroxymethylbilane <=> Uroporphyrinogen III + H2O (R03165, EC 4.2.1.75). Catalysed by uroporphyrinogen-III synthase: KSS94_26100.
(7) Uroporphyrinogen III <=> Coproporphyrinogen III. Uroporphyrinogen III <=> Coproporphyrinogen III + 4 CO2 (R03197, EC 4.1.1.37). Catalysed by uroporphyrinogen decarboxylase: hemE (KSS94_25305).
(8) Coproporphyrinogen III <=> Protoporphyrinogen IX. Coproporphyrinogen III + Oxygen <=> Protoporphyrinogen IX + 2 CO2 + 2 H2O (R03220, EC 1.3.3.3). Catalysed by coproporphyrinogen III oxidase: hemF (KSS94_00130). Alternatively: Coproporphyrinogen III + 2 S-Adenosyl-L-methionine <=> Protoporphyrinogen IX + 2 CO2 + 2 L-Methionine + 2 5'-Deoxyadenosine (R06895, EC 1.3.98.3). Catalysed by oxygen-independent coproporphyrinogen III oxidase: hemN (KSS94_18590).
(9) Protoporphyrinogen IX => Protoporphyrin. Protoporphyrinogen IX + 3 Acceptor <=> Protoporphyrin + 3 Reduced acceptor (R12605, EC 1.3.99.-). Catalysed by protoporphyrinogen IX oxidase: hemJ (KSS94_02445).
(10) Protoporphyrin <=> Heme. Protoporphyrin + Fe2+ <=> Heme + 2 H+ (R00310, EC 4.98.1.1). Catalysed by protoporphyrin/coproporphyrin ferrochelatase: hemH (KSS94_22955).

Reaction sequence 4:
(1) GTP <=> 2,5-Diamino-6-(5-phospho-D-ribosylamino)pyrimidin-4(3H)-one. GTP + 4 H2O <=> Formate + 2,5-Diamino-6-(5-phospho-D-ribosylamino)pyrimidin-4(3H)-one + 2 Orthophosphate (R00425, EC 3.5.4.25). Catalysed by GTP cyclohydrolase II: ribA (KSS94_02935); 3,4-dihydroxy 2-butanone 4-phosphate synthase / GTP cyclohydrolase II: ribB (KSS94_02905), KSS94_11880.
(2) 2,5-Diamino-6-(5-phospho-D-ribosylamino)pyrimidin-4(3H)-one <=> 5-Amino-6-(5'-phosphoribosylamino)uracil. 2,5-Diamino-6-(5-phospho-D-ribosylamino)pyrimidin-4(3H)-one + H2O <=> 5-Amino-6-(5'-phosphoribosylamino)uracil + Ammonia (R03459, EC 3.5.4.26). Catalysed by diaminohydroxyphosphoribosylaminopyrimidine deaminase / 5-amino-6-(5-phosphoribosylamino)uracil reductase: ribD (KSS94_02895).
(3) 5-Amino-6-(5'-phosphoribosylamino)uracil <=> 5-Amino-6-(5'-phospho-D-ribitylamino)uracil. 5-Amino-6-(5'-phospho-D-ribitylamino)uracil + NADP+ <=> 5-Amino-6-(5'-phosphoribosylamino)uracil + NADPH + H+ (R03458, EC 1.1.1.193). Catalysed by diaminohydroxyphosphoribosylaminopyrimidine deaminase / 5-amino-6-(5-phosphoribosylamino)uracil reductase: ribD.
(4) 5-Amino-6-(5'-phospho-D-ribitylamino)uracil <=> 5-Amino-6-(1-D-ribitylamino)uracil. 5-Amino-6-(5'-phospho-D-ribitylamino)uracil + H2O <=> 5-Amino-6-(1-D-ribitylamino)uracil + Orthophosphate (R07280, EC 3.1.3.104). Catalysed by FMN hydrolase / 5-amino-6-(5-phospho-D-ribitylamino)uracil phosphatase: KSS94_26180.
(5) New starting compound: D-Ribulose 5-phosphate <=> L-3,4-Dihydroxybutan-2-one 4-phosphate. D-Ribulose 5-phosphate <=> L-3,4-Dihydroxybutan-2-one 4-phosphate + Formate (R07281, EC 4.1.99.12). Catalysed by 3,4-dihydroxy 2-butanone 4-phosphate synthase: ribB (KSS94_03005); 3,4-dihydroxy 2-butanone 4-phosphate synthase / GTP cyclohydrolase II: ribB, KSS94_11880.
(6) 5-Amino-6-(1-D-ribitylamino)uracil + L-3,4-Dihydroxybutan-2-one 4-phosphate <=> 6,7-Dimethyl-8-(D-ribityl)lumazine. 5-Amino-6-(1-D-ribitylamino)uracil + L-3,4-Dihydroxybutan-2-one 4-phosphate <=> 6,7-Dimethyl-8-(D-ribityl)lumazine + 2 H2O + Orthophosphate (R04457, EC 2.5.1.78). Catalysed by 6,7-dimethyl-8-ribityllumazine synthase: ribE (KSS94_02910).
(7) 6,7-Dimethyl-8-(D-ribityl)lumazine <=> Riboflavin. 2 6,7-Dimethyl-8-(D-ribityl)lumazine <=> Riboflavin + 5-Amino-6-(1-D-ribitylamino)uracil (R00066, EC 2.5.1.9). Catalysed by riboflavin synthase: KSS94_02900.
(8) Riboflavin <=> FMN. ATP + Riboflavin <=> ADP + FMN (R00549, EC 2.7.1.26). Catalysed by riboflavin kinase / FMN adenylyltransferase: ribF (KSS94_04030).
(9) FMN <=> FAD. ATP + FMN <=> Diphosphate + FAD (R00161, EC 2.7.7.2). Catalysed by riboflavin kinase / FMN adenylyltransferase: ribF.

Reaction sequence 5:
(1) Chorismate <=> 4-Hydroxybenzoate. 4-Hydroxybenzoate + Pyruvate <=> Chorismate (R01302, EC 4.1.3.40). Catalysed by chorismate lyase: KSS94_26670.
(2) 4-Hydroxybenzoate + all-trans-Polyprenyl diphosphate <=> 4-Hydroxy-3-polyprenylbenzoate. all-trans-Polyprenyl diphosphate + 4-Hydroxybenzoate <=> 4-Hydroxy-3-polyprenylbenzoate + Diphosphate (R05000, EC 2.5.1.39). Catalysed by 4-hydroxybenzoate polyprenyltransferase: ubiA (KSS94_26675).
(3) 4-Hydroxy-3-polyprenylbenzoate <=> 2-Polyprenylphenol. 2-Polyprenylphenol + CO2 <=> 4-Hydroxy-3-polyprenylbenzoate (R04985, EC 4.1.1.98). Catalysed by 4-hydroxy-3-polyprenylbenzoate decarboxylase: ubiD (KSS94_00865); flavin prenyltransferase: ubiX (KSS94_03115).
(4) 2-Polyprenylphenol <=> 2-Polyprenyl-6-hydroxyphenol. 2-Polyprenylphenol + NADPH + H+ + Oxygen <=> 2-Polyprenyl-6-hydroxyphenol + NADP+ + H2O (R08768, EC 1.14.13.240). Catalysed by 2-polyprenylphenol 6-hydroxylase: KSS94_00940.
(5) 2-Polyprenyl-6-hydroxyphenol <=> 2-Polyprenyl-6-methoxyphenol. 2-Polyprenyl-6-hydroxyphenol + S-Adenosyl-L-methionine <=> 2-Polyprenyl-6-methoxyphenol + S-Adenosyl-L-homocysteine (R08769, EC 2.1.1.222). Catalysed by 2-polyprenyl-6-hydroxyphenyl methylase / 3-demethylubiquinone-9 3-methyltransferase: ubiG (KSS94_07065).
(6) 2-Polyprenyl-6-methoxyphenol <=> 2-Methoxy-6-all-trans-polyprenyl-1,4-benzoquinol. 2-Polyprenyl-6-methoxyphenol + Oxygen <=> 2-Methoxy-6-all-trans-polyprenyl-1,4-benzoquinol + H2O (R12658, EC 1.14.13.-). Catalysed by 2-octaprenyl-6-methoxyphenol hydroxylase: ubiH (KSS94_00930).
(7) 2-Methoxy-6-all-trans-polyprenyl-1,4-benzoquinol <=> 5-Methoxy-2-methyl-3-(all-trans-polyprenyl)benzene-1,4-diol. S-Adenosyl-L-methionine + 2-Methoxy-6-all-trans-polyprenyl-1,4-benzoquinol <=> S-Adenosyl-L-homocysteine + 5-Methoxy-2-methyl-3-(all-trans-polyprenyl)benzene-1,4-diol (R09737, EC 2.1.1.201). Catalysed by demethylmenaquinone methyltransferase / 2-methoxy-6-polyprenyl-1,4-benzoquinol methylase: ubiE (KSS94_24910).
(8) 5-Methoxy-2-methyl-3-(all-trans-polyprenyl)benzene-1,4-diol <=> 3-Demethylubiquinol. 5-Methoxy-2-methyl-3-(all-trans-polyprenyl)benzene-1,4-diol + Reduced acceptor + Oxygen <=> 3-Demethylubiquinol + Acceptor + H2O (R12067, EC 1.14.99.60). Catalysed by 3-demethoxyubiquinol 3-hydroxylase: coq7 (KSS94_02425).
(9) 3-Demethylubiquinol <=> Ubiquinol. S-Adenosyl-L-methionine + 3-Demethylubiquinol <=> S-Adenosyl-L-homocysteine + Ubiquinol (R12657, EC 2.1.1.64). Catalysed by 2-polyprenyl-6-hydroxyphenyl methylase / 3-demethylubiquinone-9 3-methyltransferase: ubiG.

Reaction sequence 6:
(1) L-Glutamyl-tRNA(Glu) <=> (S)-4-Amino-5-oxopentanoate. Reaction R04109 (hemA), as in step 2 of reaction sequence 3.
(2) (S)-4-Amino-5-oxopentanoate <=> 5-Aminolevulinate. Reaction R02272 (hemL), as in step 3 of reaction sequence 3.
(3) 5-Aminolevulinate <=> Porphobilinogen. Reaction R00036 (hemB), as in step 4 of reaction sequence 3.
(4) Porphobilinogen <=> Hydroxymethylbilane. Reaction R00084 (hemC), as in step 5 of reaction sequence 3.
(5) Hydroxymethylbilane <=> Uroporphyrinogen III. Reaction R03165 (KSS94_26100), as in step 6 of reaction sequence 3.
(6) Uroporphyrinogen III <=> Precorrin 2. 2 S-Adenosyl-L-methionine + Uroporphyrinogen III <=> 2 S-Adenosyl-L-homocysteine + Precorrin 2 (R03194, EC 2.1.1.107). Catalysed by uroporphyrin-III C-methyltransferase / precorrin-2 dehydrogenase / sirohydrochlorin ferrochelatase: cysG (KSS94_10920); uroporphyrin-III C-methyltransferase: KSS94_26095.
(7) Precorrin 2 <=> Sirohydrochlorin. Precorrin 2 + NAD+ <=> Sirohydrochlorin + NADH + H+ (R03947, EC 1.3.1.76). Catalysed by uroporphyrin-III C-methyltransferase / precorrin-2 dehydrogenase / sirohydrochlorin ferrochelatase: cysG.
(8) Sirohydrochlorin <=> Siroheme. Siroheme + 2 H+ <=> Fe2+ + Sirohydrochlorin (R02864, EC 4.99.1.4). Catalysed by uroporphyrin-III C-methyltransferase / precorrin-2 dehydrogenase / sirohydrochlorin ferrochelatase: cysG.

Reaction sequence 7:
(1) Phosphoenolpyruvate + D-Erythrose 4-phosphate <=> 2-Dehydro-3-deoxy-D-arabino-heptonate 7-phosphate. Phosphoenolpyruvate + D-Erythrose 4-phosphate + H2O <=> 2-Dehydro-3-deoxy-D-arabino-heptonate 7-phosphate + Orthophosphate (R01826, EC 2.5.1.54). Catalysed by 3-deoxy-7-phosphoheptulonate synthase: KSS94_07505, KSS94_09535, KSS94_15060.
(2) 2-Dehydro-3-deoxy-D-arabino-heptonate 7-phosphate <=> 3-Dehydroquinate. 2-Dehydro-3-deoxy-D-arabino-heptonate 7-phosphate <=> 3-Dehydroquinate + Orthophosphate (R03083, EC 4.2.3.4). Catalysed by 3-dehydroquinate synthase: aroB (KSS94_25330).
(3) 3-Dehydroquinate <=> 3-Dehydroshikimate. 3-Dehydroquinate <=> 3-Dehydroshikimate + H2O (R03084, EC 4.2.1.10). Catalysed by 3-dehydroquinate dehydratase II: aroQ (KSS94_14315), aroQ (KSS94_23890).
(4) 3-Dehydroshikimate <=> Shikimate. Shikimate + NADP+ <=> 3-Dehydroshikimate + NADPH + H+ (R02413, EC 1.1.1.25). Catalysed by shikimate dehydrogenase: aroE (KSS94_00135).
(5) Shikimate <=> Shikimate 3-phosphate. ATP + Shikimate <=> ADP + Shikimate 3-phosphate (R02412, EC 2.7.1.71). Catalysed by shikimate kinase: aroK (KSS94_25335).
(6) Shikimate 3-phosphate <=> 5-O-(1-Carboxyvinyl)-3-phosphoshikimate. Phosphoenolpyruvate + Shikimate 3-phosphate <=> Orthophosphate + 5-O-(1-Carboxyvinyl)-3-phosphoshikimate (R03460, EC 2.5.1.19). Catalysed by cyclohexadieny/prephenate dehydrogenase / 3-phosphoshikimate 1-carboxyvinyltransferase: KSS94_07095.
(7) 5-O-(1-Carboxyvinyl)-3-phosphoshikimate <=> Chorismate. 5-O-(1-Carboxyvinyl)-3-phosphoshikimate <=> Chorismate + Orthophosphate (R01714, EC 4.2.3.5). Catalysed by chorismate synthase: aroC (KSS94_07300).

Reaction sequence 8:
(1) Chorismate <=> Anthranilate. Chorismate + Ammonia <=> Anthranilate + Pyruvate + H2O (R00985, EC 4.1.3.27). Catalysed by anthranilate synthase component I: trpE (KSS94_02380); anthranilate synthase component II: KSS94_02385. Alternatively: Chorismate + L-Glutamine <=> Anthranilate + Pyruvate + L-Glutamate (R00986, EC 4.1.3.27). Catalysed by anthranilate synthase component I: trpE; anthranilate synthase component II: KSS94_02385.
(2) Anthranilate <=> N-(5-Phospho-D-ribosyl)anthranilate. N-(5-Phospho-D-ribosyl)anthranilate + Diphosphate <=> Anthranilate + 5-Phospho-alpha-D-ribose 1-diphosphate (R01073, EC 2.4.2.18). Catalysed by anthranilate phosphoribosyltransferase: trpD (KSS94_02390).
(3) N-(5-Phospho-D-ribosyl)anthranilate <=> 1-(2-Carboxyphenylamino)-1-deoxy-D-ribulose 5-phosphate (R03509, EC 5.3.1.24). Catalysed by phosphoribosylanthranilate isomerase: KSS94_07995.
(4) 1-(2-Carboxyphenylamino)-1-deoxy-D-ribulose 5-phosphate <=> Indoleglycerol phosphate. 1-(2-Carboxyphenylamino)-1-deoxy-D-ribulose 5-phosphate <=> Indoleglycerol phosphate + CO2 + H2O (R03508, EC 4.1.1.48). Catalysed by indole-3-glycerol phosphate synthase: trpC (KSS94_02395).
(5) Indoleglycerol phosphate <=> L-Tryptophan. L-Serine + Indoleglycerol phosphate <=> L-Tryptophan + D-Glyceraldehyde 3-phosphate + H2O (R02722, EC 4.2.1.20). Catalysed by tryptophan synthase alpha chain: trpA (KSS94_00170); tryptophan synthase beta chain: trpB (KSS94_00175).

Reaction sequence 9:
(1) L-Aspartate <=> 4-Phospho-L-aspartate. ATP + L-Aspartate <=> ADP + 4-Phospho-L-aspartate (R00480, EC 2.7.2.4). Catalysed by aspartate kinase: KSS94_19490.
(2) 4-Phospho-L-aspartate <=> L-Aspartate 4-semialdehyde. L-Aspartate 4-semialdehyde + Orthophosphate + NADP+ <=> 4-Phospho-L-aspartate + NADPH + H+ (R02291, EC 1.2.1.11). Catalysed by aspartate-semialdehyde dehydrogenase: asd (KSS94_07965).
(3) L-Aspartate 4-semialdehyde <=> L-Homoserine. L-Homoserine + NAD+ <=> L-Aspartate 4-semialdehyde + NADH + H+ (R01773, EC 1.1.1.3). Catalysed by homoserine dehydrogenase: KSS94_21315. Alternatively: L-Homoserine + NADP+ <=> L-Aspartate 4-semialdehyde + NADPH + H+ (R01775, EC 1.1.1.3). Catalysed by homoserine dehydrogenase: KSS94_21315.
(4) L-Homoserine <=> O-Phospho-L-homoserine. ATP + L-Homoserine <=> ADP + O-Phospho-L-homoserine (R01771, EC 2.7.1.39). Catalysed by homoserine kinase type II: KSS94_00365.
(5) O-Phospho-L-homoserine <=> L-Threonine. O-Phospho-L-homoserine + H2O <=> L-Threonine + Orthophosphate (R01466, EC 4.2.3.1). Catalysed by threonine synthase: thrC (KSS94_21310).

Reaction sequence 10:
(1) 3-Methyl-2-oxobutanoic acid + Acetyl-CoA <=> alpha-Isopropylmalate. alpha-Isopropylmalate + CoA <=> Acetyl-CoA + 3-Methyl-2-oxobutanoic acid + H2O (R01213, EC 2.3.3.13). Catalysed by 2-isopropylmalate synthase: leuA (KSS94_21585).
(2) alpha-Isopropylmalate <=> (2R,3S)-3-Isopropylmalate. alpha-Isopropylmalate <=> 2-Isopropylmaleate + H2O (R03968, EC 4.2.1.33). Catalysed by 3-isopropylmalate/(R)-2-methylmalate dehydratase large subunit: leuC (KSS94_07945), leuC (KSS94_16090); 3-isopropylmalate/(R)-2-methylmalate dehydratase small subunit: leuD (KSS94_07950), leuD (KSS94_16095). Then: (2R,3S)-3-Isopropylmalate <=> 2-Isopropylmaleate + H2O (R04001, EC 4.2.1.33). Catalysed by 3-isopropylmalate/(R)-2-methylmalate dehydratase large subunit: leuC; 3-isopropylmalate/(R)-2-methylmalate dehydratase small subunit: leuD.
(3) (2R,3S)-3-Isopropylmalate => 4-Methyl-2-oxopentanoate. (2R,3S)-3-Isopropylmalate + NAD+ <=> (2S)-2-Isopropyl-3-oxosuccinate + NADH + H+ (R04426, EC 1.1.1.85). Catalysed by 3-isopropylmalate dehydrogenase: leuB (KSS94_07960). Then: 4-Methyl-2-oxopentanoate + CO2 <=> (2S)-2-Isopropyl-3-oxosuccinate (R01652). Non-enzymatic.

Reaction sequence 11:
(1) D-Glucose 1-phosphate <=> dTDP-glucose. dTTP + D-Glucose 1-phosphate <=> Diphosphate + dTDP-glucose (R02328, EC 2.7.7.24). Catalysed by glucose-1-phosphate thymidylyltransferase: rfbA (KSS94_25605).
(2) dTDP-glucose <=> dTDP-4-oxo-6-deoxy-D-glucose. dTDP-glucose <=> dTDP-4-oxo-6-deoxy-D-glucose + H2O (R06513, EC 4.2.1.46). Catalysed by dTDP-glucose 4,6-dehydratase: rfbB (KSS94_25600).
(3) dTDP-4-oxo-6-deoxy-D-glucose <=> dTDP-4-dehydro-beta-L-rhamnose (R06514, EC 5.1.3.13). Catalysed by dTDP-4-dehydrorhamnose 3,5-epimerase: KSS94_19280, rfbC (KSS94_25610).
(4) dTDP-4-dehydro-beta-L-rhamnose <=> dTDP-L-rhamnose. dTDP-L-rhamnose + NADP+ <=> dTDP-4-dehydro-beta-L-rhamnose + NADPH + H+ (R02777, EC 1.1.1.133). Catalysed by dTDP-4-dehydrorhamnose reductase: KSS94_02820, rfbD (KSS94_25615).

Reaction sequence 12:
(1) Chorismate <=> Prephenate (R01715, EC 5.4.99.5). Catalysed by chorismate mutase: KSS94_25100; chorismate mutase / prephenate dehydratase: pheA (KSS94_07090).
(2) Prephenate <=> Phenylpyruvate. Prephenate <=> Phenylpyruvate + H2O + CO2 (R01373, EC 4.2.1.51). Catalysed by chorismate mutase / prephenate dehydratase: pheA.
(3) Phenylpyruvate <=> L-Phenylalanine. L-Phenylalanine + 2-Oxoglutarate <=> Phenylpyruvate + L-Glutamate (R00694, EC 2.6.1.1, 2.6.1.57, 2.6.1.9). Catalysed by aspartate aminotransferase: KSS94_12365; histidinol-phosphate aminotransferase: KSS94_09035, hisC; aromatic-amino-acid transaminase: KSS94_07855, KSS94_14745.

Reaction sequence 13:
(1) Chorismate <=> Prephenate. Reaction R01715 (KSS94_25100, pheA), as in step 1 of reaction sequence 12.
(2) Prephenate <=> L-Arogenate. Oxaloacetate + L-Arogenate <=> L-Aspartate + Prephenate (R01731, EC 2.6.1.57). Catalysed by aromatic-amino-acid transaminase: KSS94_07855, KSS94_14745.
(3) L-Arogenate <=> L-Tyrosine. L-Arogenate + NAD+ <=> L-Tyrosine + CO2 + NADH + H+ (R00732, EC 1.3.1.43). Catalysed by cyclohexadieny/prephenate dehydrogenase / 3-phosphoshikimate 1-carboxyvinyltransferase: KSS94_07095.

Reaction sequence 14:
(1) L-Serine <=> O-Acetyl-L-serine. L-Serine + Acetyl-CoA <=> O-Acetyl-L-serine + CoA (R00586, EC 2.3.1.30). Catalysed by serine O-acetyltransferase: KSS94_13595, cysE (KSS94_22345), KSS94_25860.
(2) O-Acetyl-L-serine + Hydrogen sulfide <=> L-Cysteine. O-Acetyl-L-serine + Hydrogen sulfide <=> L-Cysteine + Acetate (R00897, EC 2.5.1.47). Catalysed by cysteine synthase: cysK (KSS94_20065).

Reaction sequence 15 (genes listed for only part of it):
(1) D-Glyceraldehyde 3-phosphate + Pyruvate <=> 1-Deoxy-D-xylulose 5-phosphate. Pyruvate + D-Glyceraldehyde 3-phosphate <=> 1-Deoxy-D-xylulose 5-phosphate + CO2 (R05636, EC 2.2.1.7). Catalysed by 1-deoxy-D-xylulose-5-phosphate synthase: dxs (KSS94_02955).
(2) 1-Deoxy-D-xylulose 5-phosphate <=> 2-C-Methyl-D-erythritol 4-phosphate. 2-C-Methyl-D-erythritol 4-phosphate + NADP+ <=> 1-Deoxy-D-xylulose 5-phosphate + NADPH + H+ (R05688, EC 1.1.1.267). Catalysed by 1-deoxy-D-xylulose-5-phosphate reductoisomerase: ispC (KSS94_20930).
(3) 2-C-Methyl-D-erythritol 4-phosphate <=> 4-(Cytidine 5'-diphospho)-2-C-methyl-D-erythritol. 2-C-Methyl-D-erythritol 4-phosphate + CTP <=> 4-(Cytidine 5'-diphospho)-2-C-methyl-D-erythritol + Diphosphate (R05633, EC 2.7.7.60). Catalysed by 2-C-methyl-D-erythritol 4-phosphate cytidylyltransferase: ispD (KSS94_20850).
(4) 4-(Cytidine 5'-diphospho)-2-C-methyl-D-erythritol <=> 2-Phospho-4-(cytidine 5'-diphospho)-2-C-methyl-D-erythritol. 4-(Cytidine 5'-diphospho)-2-C-methyl-D-erythritol + ATP <=> 2-Phospho-4-(cytidine 5'-diphospho)-2-C-methyl-D-erythritol + ADP (R05634, EC 2.7.1.148). Catalysed by 4-diphosphocytidyl-2-C-methyl-D-erythritol kinase: ispE (KSS94_23030).
(5) 2-Phospho-4-(cytidine 5'-diphospho)-2-C-methyl-D-erythritol <=> 2-C-Methyl-D-erythritol 2,4-cyclodiphosphate. 2-Phospho-4-(cytidine 5'-diphospho)-2-C-methyl-D-erythritol <=> 2-C-Methyl-D-erythritol 2,4-cyclodiphosphate + CMP (R05637, EC 4.6.1.12). Catalysed by 2-C-methyl-D-erythritol 2,4-cyclodiphosphate synthase: ispF (KSS94_20830).
(6) 2-C-Methyl-D-erythritol 2,4-cyclodiphosphate <=> 1-Hydroxy-2-methyl-2-butenyl 4-diphosphate. 2-C-Methyl-D-erythritol 2,4-cyclodiphosphate + 2 Reduced ferredoxin <=> 1-Hydroxy-2-methyl-2-butenyl 4-diphosphate + H2O + 2 Oxidized ferredoxin (R08689, EC 1.17.7.1). Catalysed by (E)-4-hydroxy-3-methylbut-2-enyl-diphosphate synthase: ispG (KSS94_22280). Alternatively: 1-Hydroxy-2-methyl-2-butenyl 4-diphosphate + H2O + Oxidized flavodoxin <=> 2-C-Methyl-D-erythritol 2,4-cyclodiphosphate + Reduced flavodoxin (R10859, EC 1.17.7.3). Catalysed by (E)-4-hydroxy-3-methylbut-2-enyl-diphosphate synthase: ispG.
(7) 1-Hydroxy-2-methyl-2-butenyl 4-diphosphate <=> Isopentenyl diphosphate. 1-Hydroxy-2-methyl-2-butenyl 4-diphosphate + 2 Reduced ferredoxin + 2 H+ <=> Isopentenyl diphosphate + 2 Oxidized ferredoxin + H2O (R05884, EC 1.17.7.4). Catalysed by 4-hydroxy-3-methylbut-2-en-1-yl diphosphate reductase: ispH (KSS94_04050).
(8) Isopentenyl diphosphate <=> Dimethylallyl diphosphate. Reaction R01123. No gene is listed for this step.

Reaction sequence 16 (genes listed for only part of it):
(1) L-Aspartate <=> 4-Phospho-L-aspartate. Reaction R00480 (KSS94_19490), as in step 1 of reaction sequence 9.
(2) 4-Phospho-L-aspartate <=> L-Aspartate 4-semialdehyde. Reaction R02291 (asd), as in step 2 of reaction sequence 9.
(3) L-Aspartate 4-semialdehyde <=> (2S,4S)-4-Hydroxy-2,3,4,5-tetrahydrodipicolinate. L-Aspartate 4-semialdehyde + Pyruvate <=> (2S,4S)-4-Hydroxy-2,3,4,5-tetrahydrodipicolinate + H2O (R10147, EC 4.3.3.7). Catalysed by 4-hydroxy-tetrahydrodipicolinate synthase: KSS94_12140, KSS94_14230, KSS94_18335, KSS94_20135, dapA (KSS94_20380).
(4) (2S,4S)-4-Hydroxy-2,3,4,5-tetrahydrodipicolinate <=> 2,3,4,5-Tetrahydrodipicolinate. 2,3,4,5-Tetrahydrodipicolinate + NAD+ + H2O <=> (2S,4S)-4-Hydroxy-2,3,4,5-tetrahydrodipicolinate + NADH + H+ (R04198, EC 1.17.1.8). Catalysed by 4-hydroxy-tetrahydrodipicolinate reductase: dapB (KSS94_03695). Alternatively: 2,3,4,5-Tetrahydrodipicolinate + NADP+ + H2O <=> (2S,4S)-4-Hydroxy-2,3,4,5-tetrahydrodipicolinate + NADPH + H+ (R04199, EC 1.17.1.8). Catalysed by 4-hydroxy-tetrahydrodipicolinate reductase: dapB.
(5) 2,3,4,5-Tetrahydrodipicolinate <=> LL-2,6-Diaminoheptanedioate. Reaction R07613. No gene is listed for this step.
(6) LL-2,6-Diaminoheptanedioate <=> meso-2,6-Diaminoheptanedioate (R02735, EC 5.1.1.7). Catalysed by diaminopimelate epimerase: dapF (KSS94_26165).
(7) meso-2,6-Diaminoheptanedioate <=> L-Lysine. meso-2,6-Diaminoheptanedioate <=> L-Lysine + CO2 (R00451, EC 4.1.1.20). Catalysed by diaminopimelate decarboxylase: lysA (KSS94_18045), lysA (KSS94_26160).

Reaction sequence 17 (genes listed for only part of it):
(1) Acetyl-CoA + Oxaloacetate <=> Citrate. Citrate + CoA <=> Acetyl-CoA + H2O + Oxaloacetate (R00351, EC 2.3.3.1, 2.3.3.5). Catalysed by citrate synthase: gltA (KSS94_18280); 2-methylcitrate synthase: prpC (KSS94_09595).
(2) Citrate <=> cis-Aconitate. Citrate <=> cis-Aconitate + H2O (R01325, EC 4.2.1.3). Catalysed by aconitate hydratase: acnA (KSS94_08405), acnA (KSS94_12485); aconitate hydratase 2 / 2-methylisocitrate dehydratase: acnB (KSS94_09610).
(3) cis-Aconitate <=> Isocitrate. Isocitrate <=> cis-Aconitate + H2O (R01900, EC 4.2.1.3). Catalysed by aconitate hydratase: acnA; aconitate hydratase 2 / 2-methylisocitrate dehydratase: acnB.
(4) Isocitrate <=> Glyoxylate. Isocitrate <=> Succinate + Glyoxylate (R00479, EC 4.1.3.1). Catalysed by isocitrate/methylisocitrate lyase: aceA (KSS94_17505).
(5) Acetyl-CoA + Glyoxylate <=> (S)-Malate. (S)-Malate + CoA <=> Acetyl-CoA + H2O + Glyoxylate (R00472, EC 2.3.3.9). Catalysed by malate synthase: KSS94_02055, KSS94_12240.
(6) (S)-Malate <=> Oxaloacetate. Reaction R00342. No gene is listed for this step.

Reaction sequence 18 (genes listed for only part of it):
(1) D-Glucose 1-phosphate <=> ADP-glucose. Reaction R00948. No gene is listed for this step.
(2) ADP-glucose <=> Amylose. ADP-glucose + Amylose <=> ADP + Amylose (R02421, EC 2.4.1.21). Catalysed by starch synthase: glgA (KSS94_09855).

This pathway is Biosynthesis of secondary metabolites - Pseudomonas fakonensis.
KEGG pathway pfak01110
Class: Pathway map
